Purine and Pyrimidine Biosynthesis in Bacteroides sp.
Subsystem of Bacteroides sp. 20_3 (cgj-tang/MAMBO_MCMC_run), a genome-scale metabolic model of Bacteroides sp.. It holds 22 reactions and 28 genes.
The model file names no subsystems; reactions are grouped by the subsystem or pathway that their identifiers have in BiGG, VMH, KEGG or MetaCyc, so a group may be only a fragment of its pathway.

1. adenylosuccinate synthase (ADSS), EC 6.3.4.4
   L-aspartate(1-) + GTP + IMP -> N6-(1,2-Dicarboxyethyl)-AMP + GDP + 2 H+ + phosphate  (cytosol)
   Genes: 469591.4.peg.875

2. adenylsuccinate lyase (ADSL1r), EC 4.3.2.2
   N6-(1,2-Dicarboxyethyl)-AMP <-> AMP + Fumarate  (cytosol)
   Genes: 469591.4.peg.821

3. adenylosuccinate lyase (ADSL2r), EC 4.3.2.2
   (S)-2-[5-Amino-1-(5-phospho-D-ribosyl)imidazole-4-carboxamido]succinate <-> 5-Amino-1-(5-Phospho-D-ribosyl)imidazole-4-carboxamide + Fumarate  (cytosol)
   Genes: 469591.4.peg.821

4. phosphoribosylaminoimidazolecarboxamide formyltransferase (AICART), EC 2.1.2.3
   10-Formyltetrahydrofolate + 5-Amino-1-(5-Phospho-D-ribosyl)imidazole-4-carboxamide <-> 5-Formamido-1-(5-phospho-D-ribosyl)imidazole-4-carboxamide + 5,6,7,8-Tetrahydrofolate  (cytosol)
   Genes: 469591.4.peg.1827

5. IMP cyclohydrolase (IMPC), EC 3.5.4.10
   H2O + IMP <-> 5-Formamido-1-(5-phospho-D-ribosyl)imidazole-4-carboxamide  (cytosol)
   Genes: 469591.4.peg.1827

6. Fumarate dependent DHORD (DHORDfum), EC 1.3.98.1
   (S)-dihydroorotate + Fumarate -> Orotate + Succinate  (cytosol)

7. aspartate carbamoyltransferase (ASPCT), EC 2.1.3.2
   L-aspartate(1-) + Carbamoyl phosphate -> N-Carbamoyl-L-aspartate + H+ + phosphate  (cytosol)
   Genes: 469591.4.peg.2925

8. dihydroorotase (DHORTS), EC 3.5.2.3
   (S)-dihydroorotate + H2O <-> N-Carbamoyl-L-aspartate + H+  (cytosol)
   Genes: 469591.4.peg.2455

9. CTP synthase (glutamine) (CTPS2), EC 6.3.4.2
   ATP + L-glutamine + H2O + UTP -> ADP + CTP + L-glutamate(1-) + 2 H+ + phosphate  (cytosol)
   Genes: 469591.4.peg.3595

10. dihydoorotic acid dehydrogenase (quinone8) (DHORD2), EC 1.3.5.2
   (S)-dihydroorotate + Ubiquinone-8 -> Orotate + Ubiquinol-8  (cytosol)
   Genes: 0000000.0.peg.2646 and 0000000.0.peg.2647

11. dihydroorotic acid (menaquinone-8) (DHORD5), EC 1.3.5.2
   (S)-dihydroorotate + Menaquinone 8 -> Menaquinol 8 + Orotate  (cytosol)
   Genes: 469591.4.peg.2646 and 469591.4.peg.2647

12. (S)-Dihydroorotateoxygen oxidoreductase (DHORDi), EC 1.3.3.1
   (S)-dihydroorotate + O2 -> Hydrogen peroxide + Orotate  (cytosol)
   Genes: 0000000.0.peg.2646 and 0000000.0.peg.2647

13. GAR transformylase-T (GART), EC 2.1.2.-
   ATP + Formate + N1-(5-Phospho-D-ribosyl)glycinamide -> ADP + N2-Formyl-N1-(5-phospho-D-ribosyl)glycinamide + H+ + phosphate  (cytosol)
   Genes: 0000000.0.peg.644

14. phosphoribosylformylglycinamidine synthase (PRFGS), EC 1.1.1.21
   ATP + N2-Formyl-N1-(5-phospho-D-ribosyl)glycinamide + L-glutamine + H2O -> ADP + 2-(Formamido)-N1-(5-phospho-D-ribosyl)acetamidine + L-glutamate(1-) + H+ + phosphate  (cytosol)
   Genes: 469591.4.peg.3331

15. phosphoribosylaminoimidazole synthase (PRAIS), EC 6.3.3.1
   ATP + 2-(Formamido)-N1-(5-phospho-D-ribosyl)acetamidine -> ADP + 5-amino-1-(5-phospho-D-ribosyl)imidazole + 2 H+ + phosphate  (cytosol)
   Genes: 469591.4.peg.3978

16. glutamine phosphoribosyldiphosphate amidotransferase (GLUPRT), EC 2.4.2.14
   L-glutamine + H2O + 5-Phospho-alpha-D-ribose 1-diphosphate -> L-glutamate(1-) + Diphosphate + 5-Phospho-beta-D-ribosylamine  (cytosol)
   Genes: 469591.4.peg.1249 or 469591.4.peg.3210

17. IMP dehydrogenase (IMPD), EC 1.1.1.205
   H2O + IMP + NAD+ -> H+ + NADH + Xanthosine 5'-phosphate  (cytosol)
   Genes: 469591.4.peg.1457 or 469591.4.peg.4507

18. GMP synthase (GMPS2), EC 6.3.5.2
   ATP + L-glutamine + H2O + Xanthosine 5'-phosphate -> AMP + L-glutamate(1-) + GMP + 2 H+ + Diphosphate  (cytosol)
   Genes: 469591.4.peg.1764 or 469591.4.peg.1765 or 469591.4.peg.2212

19. guanylate kinase (GMPdATP) (GK2), EC 2.7.4.8
   dATP + GMP <-> dADP + GDP  (cytosol)
   Genes: 0000000.0.peg.1075

20. orotidine-5'-phosphate decarboxylase (OMPDC), EC 4.1.1.23
   H+ + Orotidine 5'-phosphate -> CO2 + UMP  (cytosol)
   Genes: 469591.4.peg.3980

21. phosphoribosylaminoimidazolesuccinocarboxamide synthase (PRASCSi), EC 6.3.2.6
   5-amino-1-(5-phospho-D-ribosyl)imidazole-4-carboxylate + L-aspartate(1-) + ATP -> (S)-2-[5-Amino-1-(5-phospho-D-ribosyl)imidazole-4-carboxamido]succinate + ADP + H+ + phosphate  (cytosol)
   Genes: 469591.4.peg.1931

22. yUMP synthetase (YUMPS), EC 4.2.1.70
   alpha-D-Ribose 5-phosphate + uracil <-> H2O + Pseudouridine 5-phosphate  (cytosol)
   Genes: (0000000.0.peg.1882 and 0000000.0.peg.4522) or (0000000.0.peg.3502 and 0000000.0.peg.4333 and 0000000.0.peg.886)